KBase model GCF_000833105.2, a genome-scale metabolic model of Clostridium beijerinckii: subsystems with one or two reactions
The model file names no subsystems; reactions are grouped by the subsystem or pathway that their identifiers have in BiGG, VMH, KEGG or MetaCyc, so a group may be only a fragment of its pathway.

- H2O + Isochorismate → Pyruvate + 2,3-Dihydroxy-2,3-dihydrobenzoate in the cytosol. Isochorismate pyruvate-hydrolase (EC 3.3.2.1), encoded by LF65_RS16790.
- Isochorismate → Pyruvate + SALC in the cytosol. isochorismate pyruvate-lyase (salicylate-forming) (EC 4.2.99.21), encoded by LF65_RS23815.
Subsystem: Biosynthesis of siderophore group nonribosomal peptides

- NADP + (S)-3-Hydroxybutyryl-CoA ⇌ NADPH + H+ + Acetoacetyl-CoA in the cytosol. (S)-3-Hydroxybutanoyl-CoA:NADP+ oxidoreductase (EC 1.1.1.157), encoded by LF65_RS01750.
- H+ + 4-Carboxymuconolactone → CO2 + 3-oxoadipate-enol-lactone in the cytosol. 4-Carboxymuconolactone carboxy-lyase (EC 4.1.1.44), encoded by LF65_RS15250 and LF65_RS13280 and LF65_RS08180.
Subsystem: Benzoate degradation

- H2O + ATP + GTP + Sulfate ⇌ Phosphate + PPi + GDP + H+ + APS in the cytosol. Sulfate adenyltransferase, encoded by LF65_RS22905.
- H2S2O3 + O-Acetyl-L-serine + trdrd → Acetate + H+ + Sulfite + L-Cysteine + trdox in the cytosol. O3-acetyl-L-serine:thiosulfate 2-amino-2-carboxyethyltransferase (reducing, L-cysteine-forming) (EC 2.5.1.47, 2.5.1.49), encoded by LF65_RS23790 and LF65_RS03175.
Subsystem: Cysteine Metabolism

- S-Ribosylhomocysteine → Homocysteine + 4-5-dihydroxy-2-3-pentanedione in the cytosol. S-ribosylhomocysteine lyase (EC 4.4.1.21), encoded by LF65_RS06680.
Subsystem: S-adenosyl-L-methionine cycle I

- H2O + PPi → 2 Phosphate + H+ in the cytosol. diphosphate phosphohydrolase (EC 3.6.1.1), encoded by LF65_RS23225.
Subsystem: (aminomethyl)phosphonate degradation

- L-Serine + Homocysteine ⇌ H2O + Cystathionine in the cytosol. L-Serine hydro-lyase (adding homocysteine) (EC 4.2.1.22), encoded by LF65_RS03440.
Subsystem: Methionine Metabolism

- O2 + L-Tryptophan → H2O + CO2 + Indole-3-acetamide in the cytosol. L-Tryptophan:oxygen 2-oxidoreductase(decarboxylating) (EC 1.13.12.3), encoded by LF65_RS22530 and LF65_RS14075.
- H2O + Indole-3-acetamide → NH3 + Indoleacetate in the cytosol. Indole-3-acetamide amidohydrolase (EC 3.5.1.4), encoded by LF65_RS26165.
Subsystem: Tryptophan metabolism

- ATP + Acetate ⇌ ADP + Acetylphosphate in the cytosol. ATP:acetate phosphotransferase (EC 2.7.2.1, 2.7.2.15), encoded by LF65_RS06310.
- Phosphate + Acetyl-CoA ⇌ CoA + Acetylphosphate in the cytosol. acetyl-CoA:phosphate acetyltransferase (EC 2.3.1.8), encoded by LF65_RS06305.
Subsystem: Taurine and hypotaurine metabolism

- S-Dihydroorotate + Menaquinone 8 → Orotate + Menaquinol 8 in the cytosol. dihydroorotic acid (menaquinone-8) (EC 1.3.3.1), encoded by LF65_RS05180 and LF65_RS05185.
Subsystem: Purine and Pyrimidine Biosynthesis

- 2 Acetyl-CoA ⇌ CoA + Acetoacetyl-CoA in the cytosol. Acetyl-CoA:acetyl-CoA C-acetyltransferase (EC 2.3.1.9), encoded by LF65_RS02300 and LF65_RS19950.
Subsystem: Fatty Acid Degradation

- Fumarate + 2-Methylnaphthalene → Naphthyl-2-methyl-succinic acid in the cytosol. rxn04712 (EC 4.1.99.-), encoded by LF65_RS23815.
- Succinyl-CoA + Naphthyl-2-methyl-succinic acid ⇌ Succinate + Naphthyl-2-methyl-succinyl-CoA in the cytosol. rxn04713 (EC 2.8.3.-), encoded by LF65_RS18240 and LF65_RS25040.
Subsystem: Naphthalene degradation

- UDP-N-acetyl-D-mannosamine + Undecaprenyl diphospho N-acetyl-glucosamine ⇌ UDP + N-Acetyl-beta-D-mannosaminyl-1,4-N-acetyl-D- glucosaminyldiphosphoundecaprenol in the cytosol. UDP-N-acetyl-D-mannosamine:N-acetyl-beta-D-glucosaminyldiphosphoundecaprenol beta-1,4-N-acetylmannosaminyltransferase (EC 2.4.1.187), encoded by LF65_RS18005 and LF65_RS05090.
Subsystem: poly(ribitol phosphate) wall teichoic acid biosynthesis I (B. subtilis)

- APS + FADH2 → FAD + AMP + 2 H+ + Sulfite in the cytosol. AMP,sulfite:acceptor oxidoreductase (adenosine-5'-phosphosulfate-forming) (EC 1.8.99.2), encoded by LF65_RS22915 and LF65_RS22910.
Subsystem: Sulfur metabolism

- Glycerol [cytosol] ⇌ Glycerol [extracellular space]. glycerol transport in/out via diffusion reversible, encoded by LF65_RS24580.
Subsystem: glycerol degradation I

- Isopentenyldiphosphate + all-trans-Hexaprenyl diphosphate → PPi + H+ + all-trans-Heptaprenyl diphosphate in the cytosol. trans-hexaprenyltranstransferase (EC 2.5.1.-, 2.5.1.30), encoded by LF65_RS13895 and LF65_RS16190 and LF65_RS14840.
Subsystem: Teichoic acid biosynthesis

- Glycerol-3-phosphate + strcoa → CoA + 1-octadecanoyl-sn-glycerol 3-phosphate in the cytosol. acyl-CoA:sn-glycerol-3-phosphate 1-O-acyltransferase (EC 2.3.1.15), encoded by LF65_RS21115 and LF65_RS06325.
Subsystem: superpathway of phospholipid biosynthesis I (bacteria)

- Sedoheptulose 1,7-bisphosphate ⇌ Glycerone-phosphate + D-Erythrose4-phosphate in the cytosol. Sedoheptulose 1,7-bisphosphate D-glyceraldehyde-3-phosphate-lyase (EC 4.1.2.-, 4.1.2.13), encoded by (LF65_RS13420 and LF65_RS13415 and LF65_RS07960 and LF65_RS08000 and LF65_RS10145) or LF65_RS16520.
- D-fructose-6-phosphate + Glyceraldehyde3-phosphate ⇌ D-Xylulose5-phosphate + D-Erythrose4-phosphate in the cytosol. D-Fructose 6-phosphate:D-glyceraldehyde-3-phosphate glycolaldehyde transferase (EC 2.2.1.1), encoded by (LF65_RS19370 and LF65_RS15175 and LF65_RS24305 and LF65_RS25305 and LF65_RS24990 and LF65_RS17385) or (LF65_RS26770 and LF65_RS02995 and LF65_RS01315 and LF65_RS16945) or (LF65_RS16950 and LF65_RS26775 and LF65_RS02990 and LF65_RS01310).
Subsystem: Carbon fixation in photosynthetic organisms

- ATP + NH3 + Undecaprenyl-diphospho-N-acetylmuramoyl-(N-acetylglucosamine)-L-alanyl-D-glutamyl-L-lysyl-D-alanyl-D-alanine → ADP + Phosphate + H+ + Undecaprenyl-diphospho-N-acetylmuramoyl-(N-acetylglucosamine)-L-alanyl-D-glutaminyl-L-lysyl-D-alanyl-D-alanine in the cytosol. Undecaprenyl-diphospho-N-acetylmuramoyl-(N-acetylglucosamine)- (EC 6.3.1.2), encoded by LF65_RS22995.
Subsystem: Peptidoglycan Metabolism

- H2O + Benzamide → NH3 + Benzoate in the cytosol. Acylamide aminohydrolase (EC 3.5.1.4), encoded by LF65_RS26165.
Subsystem: Aminobenzoate degradation

- 2 H+ + 2 O2- → O2 + H2O2 in the cytosol. Superoxide:superoxide oxidoreductase (EC 1.15.1.1), encoded by LF65_RS08470 and LF65_RS09915.
Subsystem: superoxide radicals degradation

- H2O + GTP → Formate + H+ + 7,8-Dihydroneopterin 3'-triphosphate in the cytosol. GTP 7,8-8,9-dihydrolase (EC 3.5.4.16), encoded by LF65_RS14410.
- 1-4-Dihydroxy-2-naphthoate + Farnesylfarnesylgeraniol → CO2 + PPi + 2-Demethylmenaquinol 8 in the cytosol. 1,4-dihydroxy-2-naphthoate octaprenyltransferase (EC 2.5.1.74), no gene assigned.
Subsystem: superpathway of chorismate metabolism

- H2O + Choline sulfate → Sulfate + H+ + Choline in the cytosol. Choline sulfate sulfohydrolase (EC 3.1.6.6), encoded by LF65_RS15915 and LF65_RS15920 and LF65_RS15885 and LF65_RS15900 and LF65_RS15875.
Subsystem: choline-O-sulfate degradation

- H+ + H2CO3 ⇌ H2O + CO2 in the cytosol. carbonate hydro-lyase (carbon-dioxide-forming) (EC 4.2.1.1), encoded by LF65_RS13305 and LF65_RS24165.
- 16 H2O + 16 ATP + N2 + 8 Reducedferredoxin ⇌ 16 ADP + 16 Phosphate + 2 NH3 + 6 H+ + 8 Oxidizedferredoxin + H2 in the cytosol. reduced ferredoxin:dinitrogen oxidoreductase (ATP-hydrolysing) (EC 1.18.6.1), encoded by (LF65_RS10685 and LF65_RS03445 and LF65_RS03350) or LF65_RS10690 or (LF65_RS03405 and LF65_RS10670).
Subsystem: Nitrogen metabolism

- Fumarate + Menaquinol 8 ⇌ Succinate + Menaquinone 8 in the cytosol. fumarate reductase (EC 1.3.99.1), encoded by LF65_RS10930 and LF65_RS19665.
- Fumarate + 2-Demethylmenaquinol 8 ⇌ Succinate + 2-Demethylmenaquinone 8 in the cytosol. fumarate reductase (EC 1.3.99.1), encoded by LF65_RS10930 and LF65_RS19665.
Subsystem: Citric Acid Cycle

- NADH [cytosol] + 4.5 H+ [cytosol] + Ubiquinone-8 [cytosol] ⇌ NAD [cytosol] + 3.5 H+ [extracellular space] + Ubiquinol-8 [cytosol]. NADH dehydrogenase (ubiquinone-8 & 3.5 protons) (EC 1.6.5.3), encoded by (LF65_RS12575 and LF65_RS13270 and LF65_RS18415) or (LF65_RS16290 and LF65_RS16310 and LF65_RS16315 and LF65_RS16295 and LF65_RS16270 and LF65_RS16265 and LF65_RS16285 and LF65_RS16280 and LF65_RS16275 and LF65_RS16305 and LF65_RS16300).
Subsystem: Oxidoreduction of electron transfer metabolites

- Isopentenyldiphosphate + Farnesyldiphosphate → PPi + H+ + trans,trans,cis-Geranylgeranyl diphosphate in the cytosol. Farnesyl diphosphate:Isopentenyl diphosphate farnesyl cistransferase (EC 2.5.1.-), encoded by LF65_RS06445 and LF65_RS06900.
Subsystem: rubber biosynthesis

- Phosphoenolpyruvate + Glycerone ⇌ Pyruvate + Glycerone-phosphate in the cytosol. Phosphoenolpyruvate:glycerone phosphotransferase (EC 2.7.1.121), encoded by LF65_RS11745 or LF65_RS11745 or LF65_RS11740 or LF65_RS11735.
Subsystem: glycerol degradation V

- UDP-3-O-(beta-hydroxymyristoyl)-D-glucosamine + HMA → UDP-2,3-bis(3-hydroxytetradecanoyl)glucosamine + ACP in the cytosol. (3R)-3-hydroxymyristoyl-[acyl-carrier protein]:UDP-3-O-[(3R)-3-hydroxymyristoyl]-alpha-D-glucosamine N-acetyltransferase (EC 2.3.1.191), encoded by LF65_RS25630.
Subsystem: Lipopolysaccharide biosynthesis

- H2O [cytosol] + ATP [cytosol] + Molybdate [extracellular space] → ADP [cytosol] + Phosphate [cytosol] + H+ [cytosol] + Molybdate [cytosol]. ATP phosphohydrolase (molybdate-importing) (EC 3.6.3.29, 3.A.1.8.-), encoded by LF65_RS10655.
Subsystem: molybdenum cofactor biosynthesis

- NAD + 6-Phospho-D-gluconate ⇌ NADH + CO2 + D-Ribulose5-phosphate in the cytosol. rxn11040 (EC 1.1.1.343, 1.1.1.44), encoded by LF65_RS11965.
Subsystem: heterolactic fermentation

- ADP [cytosol] + Phosphate [cytosol] + 4 H+ [extracellular space] ⇌ H2O [cytosol] + ATP [cytosol] + 3 H+ [cytosol]. F(1)-ATPase (EC 3.6.3.14, 7.1.2.2), encoded by LF65_RS02325 and LF65_RS02345 and LF65_RS02340 and LF65_RS02335 and LF65_RS02330.
Subsystem: ATP biosynthesis

- H2O + Salicin-6P → D-glucose-6-phosphate + Saligenin in the cytosol. 6-phospho-beta-glucosidase, encoded by LF65_RS24650 and LF65_RS25430 and LF65_RS25435 and LF65_RS13620 and LF65_RS12750 and LF65_RS21905 and LF65_RS26275 and LF65_RS22175 and LF65_RS25300 and LF65_RS18210.
Subsystem: Carbohydrates and related molecules

- S-Adenosyl-L-methionine + UroporphyrinogenIII ⇌ S-Adenosyl-homocysteine + H+ + Precorrin 1 in the cytosol. S-adenosyl-L-methionine:uroporphyrinogen-III C-methyltransferase (EC 2.1.1.107), encoded by LF65_RS06920.
- S-Adenosyl-L-methionine + Precorrin 1 ⇌ S-Adenosyl-homocysteine + Precorrin 2 in the cytosol. S-adenosyl-L-methionine:precorrin-1 C-methyltransferase (EC 2.1.1.107), encoded by LF65_RS06920.
Subsystem: adenosylcobalamin biosynthesis II (aerobic)

- D-Lactate + Ubiquinone-8 → Pyruvate + Ubiquinol-8 in the cytosol. D-lactate dehydrogenase (EC 1.1.-.-, 1.1.2.4, 1.1.5.-), encoded by LF65_RS08465.
Subsystem: superpathway of methylglyoxal degradation

- Succinyl-CoA + Acetoacetate ⇌ Succinate + Acetoacetyl-CoA in the cytosol. succinyl-CoA:acetoacetate CoA-transferase (EC 2.8.3.5), encoded by LF65_RS21095 and LF65_RS13680 and LF65_RS13675 and LF65_RS21090.
Subsystem: Synthesis and degradation of ketone bodies

- Isopentenyldiphosphate + Geranylgeranyl diphosphate → PPi + H+ + pendp in the cytosol. geranylgeranyl-diphosphate:isopentenyl-diphosphate transtransferase (EC 2.5.1.81), encoded by (LF65_RS13895 and LF65_RS16190) or LF65_RS14840.
Subsystem: ophiobolin F biosynthesis

- UDP-N-acetylglucosamine + Undecaprenylphosphate ⇌ UMP + Undecaprenyl diphospho N-acetyl-glucosamine in the cytosol. UDP-N-acetyl-D-glucosamine:undecaprenyl-phosphate N-acetyl-D-glucosamine phosphotransferase (EC 2.7.8.33), encoded by LF65_RS07280.
Subsystem: enterobacterial common antigen biosynthesis

- Succinate + Ubiquinone-8 ⇌ Fumarate + Ubiquinol-8 in the cytosol. fumarate reductase complex (i.e. FRD, involved in anaerobic respiration, repressed in aerobic respiration) (EC 1.3.5.1, 1.3.99.1), encoded by LF65_RS10930 and LF65_RS19665.
Subsystem: aerobic respiration I (cytochrome c)

- Isopentenyldiphosphate + pendp → PPi + H+ + all-trans-Hexaprenyl diphosphate in the cytosol. PPTT (EC 2.5.1.-, 2.5.1.33), encoded by (LF65_RS13895 and LF65_RS16190) or LF65_RS14840.
Subsystem: Quinone Biosynthesis

- NADP + 1,2-Propanediol ⇌ NADPH + H+ + Lactaldehyde in the cytosol. Propane-1,2-diol:NAD+ 1-oxidoreductase (EC 1.1.1.21), encoded by LF65_RS22270.
Subsystem: 1,2-propanediol biosynthesis from lactate (engineered)

- Acetyl-CoA + Butyryl-CoA ⇌ CoA + 3-Oxohexanoyl-CoA in the cytosol. butanoyl-CoA:acetyl-CoA C-butanoyltransferase (EC 2.3.1.16, 2.3.1.9), encoded by LF65_RS02300 and LF65_RS19950.
Subsystem: Fatty acid elongation

- Pyruvate + Ciliatine ⇌ L-Alanine + Phosphonoacetaldehyde in the cytosol. (2-Aminoethyl)phosphonate:pyruvate aminotransferase (EC 2.6.1.37), encoded by LF65_RS23690.
Subsystem: Phosphonate and phosphinate metabolism

- ATP + CoA + ocdca → PPi + AMP + H+ + strcoa in the cytosol. acyl-coenzyme A ligase (EC 6.2.1.3), encoded by LF65_RS11470 and LF65_RS20205.
- ATP + CoA + Myristic acid → PPi + AMP + H+ + Myristoyl-CoA in the cytosol. acyl-coenzyme A ligase (EC 6.2.1.3), encoded by LF65_RS11470 and LF65_RS20205.
Subsystem: long-chain fatty acid activation

- Succinate + H+ + Cystathionine ⇌ L-Cysteine + O-Succinyl-L-homoserine in the cytosol. O-Succinyl-L-homoserine succinate-lyase (adding cysteine) (EC 2.5.1.48), encoded by LF65_RS01385.
Subsystem: Methionine and cysteine metabolism

- CO2 + H+ + Succinyl-CoA + Reducedferredoxin ⇌ CoA + 2-Oxoglutarate + Oxidizedferredoxin in the cytosol. 2-oxoglutarate synthase (rev) (EC 1.2.7.3), encoded by (LF65_RS22205 and LF65_RS20040) or (LF65_RS22200 and LF65_RS20045).
Subsystem: Central Metabolism

- Fumarate + FADH2 → FAD + Succinate + H+ in the cytosol. Succinate:(acceptor) oxidoreductase (EC 1.3.99.1), encoded by LF65_RS10930 and LF65_RS19665.
Subsystem: Carbon fixation pathways in prokaryotes

- H2O + Acrylamide → NH3 + Acrylate in the cytosol. AMID5 (EC 3.5.1.4), encoded by LF65_RS26165.
Subsystem: Styrene degradation

- H2O + DKDI → H+ + DKH in the cytosol. rxn03931 (EC 3.7.1.-), encoded by LF65_RS24765.
Subsystem: Inositol Metabolism

- H+ + 5-Carboxy-2-oxohept-3-enedioate → CO2 + 2-Hydroxyhepta-2,4-dienedioate in the cytosol. 5-Oxopent-3-ene-1,2,5-tricarboxylate carboxy-lyase (EC 4.1.1.68), encoded by LF65_RS11450.
Subsystem: Tyrosine metabolism

- AMP + Triphosphate ⇌ ADP + PPi in the cytosol. adenylate kinase (Inorganic triphosphate), encoded by LF65_RS01050.
Subsystem: Nucleotide Metabolism

- S-Dihydroorotate + Ubiquinone-8 → Orotate + Ubiquinol-8 in the cytosol. (S)-dihydroorotate:quinone oxidoreductase (EC 1.3.3.1, 1.3.5.2), encoded by LF65_RS05180 and LF65_RS05185.
Subsystem: superpathway of histidine, purine, and pyrimidine biosynthesis

- K+ [extracellular space] ⇌ K+ [cytosol]. Potassium uptake (EC 1.A.1.-.-), encoded by LF65_RS28215.
Subsystem: Transport, Outer Membrane Porin

- ATP + Sedoheptulose7-phosphate ⇌ ADP + H+ + Sedoheptulose 1,7-bisphosphate in the cytosol. ATP:Sedoheptulose 7-phosphate 1-phosphotransferase (EC 2.7.1.11), encoded by LF65_RS05150 and LF65_RS26680.
Subsystem: sedoheptulose bisphosphate bypass

- S-Adenosyl-L-methionine + trans-Aconitate ⇌ S-Adenosyl-homocysteine + (E)-3-(Methoxycarbonyl)pent-2-enedioate in the cytosol. S-adenosyl-L-methionine:(E)-prop-1-ene-1,2,3-tricarboxylate 2'-O-methyltransferase (EC 2.1.1.144), encoded by LF65_RS12625.
Subsystem: Alternate Carbon

- Phosphoenolpyruvate [cytosol] + CELB [extracellular space] ⇌ Pyruvate [cytosol] + cellobiose 6-phoshate [cytosol]. cellobiose transport via PEP:Pyr PTS, encoded by (LF65_RS25255 and LF65_RS04960 and LF65_RS03815 and LF65_RS25510 and LF65_RS07710 and LF65_RS25285 and LF65_RS24710 and LF65_RS25275 and LF65_RS04950 and LF65_RS20970 and LF65_RS13625 and LF65_RS03825 and LF65_RS02140 and LF65_RS25265 and LF65_RS24700 and LF65_RS07725 and LF65_RS25500) or (LF65_RS03820 and LF65_RS25280 and LF65_RS25260 and LF65_RS25505 and LF65_RS24715 and LF65_RS04955 and LF65_RS20975 and LF65_RS07715 and LF65_RS04065).
Subsystem: Transport, periplasmatic

- ATP + CoA + octadecenoate → PPi + AMP + Octadecenoyl-CoA in the cytosol. fatty-acid--CoA ligase (octadecenoate), encoded by LF65_RS11470 and LF65_RS20205.
Subsystem: Fatty acid activation

- NAD + CoA + Propanal ⇌ NADH + H+ + Propionyl-CoA in the cytosol. propanal:NAD+ oxidoreductase (CoA-acylating) (EC 1.2.1.-, 1.2.1.87), encoded by LF65_RS22275 and LF65_RS21085 and LF65_RS22230 and LF65_RS14520.
Subsystem: Xylene degradation

- NAD + CoA + 4MOP → NADH + CO2 + Isovaleryl-CoA in the cytosol. 4-methyl-2-oxopentanoate:NAD+ oxidoreductase (CoA-mehtylpropanoylating) (EC 1.2.1.25), no gene assigned.
Subsystem: L-leucine degradation I

- 13 NADPH + Acetyl-CoA + 19 H+ + 7 Malonyl-CoA → 6 H2O + 13 NADP + 8 CoA + 7 CO2 + hexadecenoate in the cytosol. b-ketoacyl synthetase (n-C16:1), no gene assigned.
- 15 NADPH + Acetyl-CoA + 22 H+ + 8 Malonyl-CoA → 7 H2O + 15 NADP + 9 CoA + 8 CO2 + octadecenoate in the cytosol. b-ketoacyl synthetase (n-C18:1), no gene assigned.
Subsystem: Fatty acid synthesis

- NAD + CoA + 3MOP → NADH + CO2 + 2-Methylbutyryl-CoA in the cytosol. (S)-3-methyl-2-oxopentanoate:NAD+ 2-oxidoreductase (CoA-methylbutanoylating) (EC 1.2.1.-, 1.2.1.25), no gene assigned.
Subsystem: L-isoleucine degradation I

- 7 H2O + ATP + 7 NAD + 8 CoA + 6 FAD + hexadecenoate → 7 NADH + PPi + AMP + 8 Acetyl-CoA + 2 H+ + 6 FADH2 in the cytosol. Fatty acid oxidation (n-C16:1), no gene assigned.
Subsystem: Fatty Acid Metabolism

- NAD + 2-Isopropylmalate → NADH + CO2 + 4MOP in the cytosol. 3-isopropylmalate dehydrogenase, no gene assigned.
Subsystem: Valine, leucine, and isoleucine metabolism

- Pyruvate + L-Aspartate4-semialdehyde → 2 H2O + H+ + Dihydrodipicolinate in the cytosol. L-Aspartate-4-semialdehyde hydro-lyase (adding pyruvate and cyclizing) (EC 4.2.1.52), no gene assigned.
Subsystem: L-lysine biosynthesis I